Lipopolysaccharide Biosynthesis (SMP0404987)

Organism: Bacteroides xylanisolvens SD CC 1b
Category: Metabolite Pathway / Metabolic
Propagated by homology from SMP0000851

Description:
E. coli lipid A is synthesized on the cytoplasmic surface of the inner membrane. Starting with either the fructose 6-phosphate produced by glycolysis and pyruvate dehydrogenase or obtained from the interaction with D-fructose interacting with a mannose PTS permease. Fructose 6-phosphate interacts with L-glutamine through a D-fructose-6-phosphate aminotransferase resulting into a L-glutamic acid and a glucosamine 6-phosphate. The latter compound is isomerized through a phosphoglucosamine mutase resulting a glucosamine 1-phosphate. This compound is acetylated, interacting with acetyl-CoA through a bifunctional protein glmU resulting in a Coenzyme A, hydrogen ion and N-acetyl-glucosamine 1-phosphate. The latter interacts with UTP and hydrogen ion through the bifunctional protein glmU resulting in a pyrophosphate and a UDP-N-acetylglucosamine. UDP-N-acetylglucosamine iinteracts with (3R)-3-hydroxymyristoyl-[acp] through an UDP-N-acetylglucosamine acyltransferase resulting in a holo-[acp] and a UDP-3-O[(3R)-3-hydroxymyristoyl]-N-acetyl-alpha-D-glucosamine. The latter continues and reacts with water through UDP-3-O-acyl-N-acetylglucosamine deacetylase resulting in an acetic acid and UDP-3-O-(3-hydroxymyristoyl)-α-D-glucosamine. The latter compound interacts with (3R)-3-hydroxymyristoyl-[acp] through UDP-3-O-(R-3-hydroxymyristoyl)-glucosamine N-acyltransferase releasing a hydrogen ion, a holo-acp and UDP-2-N,3-O-bis[(3R)-3-hydroxytetradecanoyl]-α-D-glucosamine. The latter compound is hydrolase by interacting with water and a UDP-2,3-diacylglucosamine hydrolase resulting in UMP, hydrogen ion and 2,3-bis[(3R)-3-hydroxymyristoyl]-α-D-glucosaminyl 1-phosphate. The latter interacts with a UDP-2-N,3-O-bis[(3R)-3-hydroxytetradecanoyl]-α-D-glucosamine through a lipid A disaccharide synthase resulting in a release of UDP, hydrogen ion and a lipid A disaccharide. The lipid A disaccharide is phosphorylated by an ATP mediated tetraacyldisaccharide 4'-kinase resulting in the release of hydrogen ion and lipid IVA. A D-ribulose 5-phosphate is isomerized with D-arabinose 5-phosphate isomerase 2 resulting in a D-arabinose 5-phosphate. D-arabinose 5-phosphate interacts with water and phosphoenolpyruvic acid through a 3-deoxy-D-manno-octulosonate 8-phosphate synthase resulting in the release of phosphate and 3-deoxy-D-manno-octulosonate 8-phosphate. This compound interacts with water through a 3-deoxy-D-manno-octulosonate 8-phosphate phosphatase thus releasing a phosphate and a 3-deoxy-D-manno-octulosonate. The latter compound interacts with CTP through a 3-deoxy-D-manno-octulosonate cytidylyltransferase resulting in a pyrophosphate and CMP-3-deoxy-α-D-manno-octulosonate. CMP-3-deoxy-α-D-manno-octulosonate and lipid IVA interact with each other through a KDO transferase resulting in CMP, hydrogen ion and alpha-Kdo-(2-->6)-lipid IVA. The latter compound reacts with CMP-3-deoxy-α-D-manno-octulosonate through a KDO transferase resulting in a CMP, hydrogen ion, and a a-Kdo-(2->4)-a-Kdo-(2->6)-lipid IVA. The latter compound can either react with a palmitoleoyl-acp through a palmitoleoyl acyltransferase resulting in the release of a holo-acyl carriere protein and a Kdo2-palmitoleoyl-lipid IVa which in turn reacts with a myristoyl-acp through a myristoyl-acp dependent acyltransferase resulting in a release of a holo-acp and a Kdo2-lipid A, cold adapted, or it can interact with a dodecanoyl-[acp] lauroyl acyltransferase resulting in a holo-[acp] and a (KDO)2-(lauroyl)-lipid IVA. The latter compound reacts with a myristoyl-[acp] through a myristoyl-acyl carrier protein (ACP)-dependent acyltransferase resulting in a holo-[acp], (KDO)2-lipid A. The latter compound reacts with ADP-L-glycero-beta-D-manno-heptose through ADP-heptose:LPS heptosyltransferase I resulting hydrogen ion, ADP, heptosyl-KDO2-lipid A. The latter compound interacts with ADP-L-glycero-beta-D-manno-heptose through ADP-heptose:LPS heptosyltransferase II resulting in ADP, hydrogen ion and (heptosyl)2-Kdo2-lipid A. The latter compound UDP-glucose interacts with (heptosyl)2-Kdo2-lipid A resulting in UDP, hydrogen ion and glucosyl-(heptosyl)2-Kdo2-lipid A. Glucosyl-(heptosyl)2-Kdo2-lipid A (Escherichia coli) is phosphorylated through an ATP-mediated lipopolysaccharide core heptose (I) kinase resulting in ADP, hydrogen ion and glucosyl-(heptosyl)2-Kdo2-lipid A-phosphate. The latter compound interacts with ADP-L-glycero-beta-D-manno-heptose through a lipopolysaccharide core heptosyl transferase III resulting in ADP, hydrogen ion, and glucosyl-(heptosyl)3-Kdo2-lipid A-phosphate. The latter compound is phosphorylated through an ATP-driven lipopolysaccharide core heptose (II) kinase resulting in ADP, hydrogen ion and glucosyl-(heptosyl)3-Kdo2-lipid A-bisphosphate. The latter compound interacts with UDP-alpha-D-galactose through a UDP-D-galactose:(glucosyl)lipopolysaccharide-1,6-D-galactosyltransferase resulting in a UDP, a hydrogen ion and a galactosyl-glucosyl-(heptosyl)3-Kdo2-lipid A-bisphosphate. The latter compound interacts with UDP-glucose through a (glucosyl)LPS α-1,3-glucosyltransferase resulting in a hydrogen ion, a UDP and galactosyl-(glucosyl)2-(heptosyl)3-Kdo2-lipid A-bisphosphate. This compound then interacts with UDP-glucose through a UDP-glucose:(glucosyl)LPS α-1,2-glucosyltransferase resulting in UDP, a hydrogen ion and galactosyl-(glucosyl)3-(heptosyl)3-Kdo2-lipid A-bisphosphate. This compound then interacts with ADP-L-glycero-beta-D-manno-heptose through a lipopolysaccharide core biosynthesis; heptosyl transferase IV; probably hexose transferase resulting in a Lipid A-core. A lipid A-core is then exported into the periplasmic space by a lipopolysaccharide ABC transporter. The lipid A-core is then flipped to the outer surface of the inner membrane by the ATP-binding cassette (ABC) transporter, MsbA. An additional integral membrane protein, YhjD, has recently been implicated in LPS export across the IM. The smallest LPS derivative that supports viability in E. coli is lipid IVA. However, it requires mutations in either MsbA or YhjD, to suppress the normally lethal consequence of an incomplete lipid A . Recent studies with deletion mutants implicate the periplasmic protein LptA, the cytosolic protein LptB, and the IM proteins LptC, LptF, and LptG in the subsequent transport of nascent LPS to the outer membrane (OM), where the LptD/LptE complex flips LPS to the outer surface.